Ribosome - Lactococcus garvieae ATCC 49156
KEGG pathway lgr03010
Organism: Lactococcus garvieae ATCC 49156 (Prokaryotes > Bacteria > Bacilli > Lactococcus)
Projected from a reference pathway through KEGG orthologs, so not all of it need apply to this organism.
Class: Genetic Information Processing > Translation

Genes:
  LCGT_16SrRNA01: 16S ribosomal RNA [K01977]
  LCGT_16SrRNA02: 16S ribosomal RNA [K01977]
  LCGT_16SrRNA03: 16S ribosomal RNA [K01977]
  LCGT_16SrRNA04: 16S ribosomal RNA [K01977]
  LCGT_16SrRNA05: 16S ribosomal RNA [K01977]
  LCGT_23SrRNA01: 23S ribosomal RNA [K01980]
  LCGT_23SrRNA02: 23S ribosomal RNA [K01980]
  LCGT_23SrRNA03: 23S ribosomal RNA [K01980]
  LCGT_23SrRNA04: 23S ribosomal RNA [K01980]
  LCGT_23SrRNA05: 23S ribosomal RNA [K01980]
  LCGT_5SrRNA01: 5S ribosomal RNA [K01985]
  LCGT_5SrRNA02: 5S ribosomal RNA [K01985]
  LCGT_5SrRNA03: 5S ribosomal RNA [K01985]
  LCGT_5SrRNA04: 5S ribosomal RNA [K01985]
  LCGT_5SrRNA05: 5S ribosomal RNA [K01985]
  LCGT_1260: 30S ribosomal protein S1 [K02945]
  LCGT_1860: 30S ribosomal protein S2 [K02967]
  LCGT_0159: 30S ribosomal protein S3 [K02982]
  LCGT_1795: 30S ribosomal protein S4 [K02986]
  LCGT_0173: 30S ribosomal protein S5 [K02988]
  LCGT_1880: 30S ribosomal protein S6 [K02990]
  LCGT_1939: 30S ribosomal protein S7 [K02992]
  LCGT_0170: 30S ribosomal protein S8 [K02994]
  LCGT_1929: 30S ribosomal protein S9 [K02996]
  LCGT_0152: 30S ribosomal protein S10 [K02946]
  LCGT_0185: 30S ribosomal protein S11 [K02948]
  LCGT_1940: 30S ribosomal protein S12 [K02950]
  LCGT_0184: 30S ribosomal protein S13 [K02952]
  LCGT_0166: 30S ribosomal protein S14 [K02954]
  LCGT_1625: 30S ribosomal protein S15 [K02956]
  LCGT_1219: 30S ribosomal protein S16 [K02959]
  LCGT_0162: 30S ribosomal protein S17 [K02961]
  LCGT_1878: 30S ribosomal protein S18 [K02963]
  LCGT_0157: 30S ribosomal protein S19 [K02965]
  LCGT_0459: 30S ribosomal protein S20 [K02968]
  LCGT_0135: 30S ribosomal protein S21 [K02970]
  LCGT_1715: 50S ribosomal protein L1 [K02863]
  LCGT_0156: 50S ribosomal protein L2 [K02886]
  LCGT_0153: 50S ribosomal protein L3 [K02906]
  LCGT_0154: 50S ribosomal protein L4 [K02926]
  LCGT_0165: 50S ribosomal protein L5 [K02931]
  LCGT_0171: 50S Ribosomal protein L6 [K02933]
  LCGT_0629: 50S ribosomal protein L9 [K02939]
  LCGT_0897: 50S ribosomal protein L10 [K02864]
  LCGT_1716: 50S ribosomal protein L11 [K02867]
  LCGT_0898: 50S ribosomal protein L7/L12 [K02935]
  LCGT_1930: 50S ribosomal protein L13 [K02871]
  LCGT_0163: 50S ribosomal protein L14 [K02874]
  LCGT_0176: 50S ribosomal protein L15 [K02876]
  LCGT_0160: 50S ribosomal protein L16 [K02878]
  LCGT_0187: 50S ribosomal protein L17 [K02879]
  LCGT_0172: 50S ribosomal protein L18 [K02881]
  LCGT_0597: 50S ribosomal protein L19 [K02884]
  LCGT_1495: 50S ribosomal protein L20 [K02887]
  LCGT_0769: 50S ribosomal protein L21 [K02888]
  LCGT_0158: 50S ribosomal protein L22 [K02890]
  LCGT_0155: 50S ribosomal protein L23 [K02892]
  LCGT_0164: 50S ribosomal protein L24 [K02895]
  LCGT_0771: 50S ribosomal protein L27 [K02899]
  LCGT_0102: 50S ribosomal protein L28 [K02902]
  LCGT_0161: 50S ribosomal protein L29 [K02904]
  LCGT_0174: 50S ribosomal protein L30 [K02907]
  LCGT_0427: 50S ribosomal protein L31 [K02909]
  LCGT_0051: 50S ribosomal protein L32 [K02911]
  LCGT_0050: 50S ribosomal protein L33 [K02913]
  LCGT_0147: 50S ribosomal protein L33 [K02913]
  LCGT_0358: 50S ribosomal protein L33 [K02913]
  LCGT_0071: 50S ribosomal protein L34 [K02914]
  LCGT_1496: 50S ribosomal protein L35 [K02916]
  LCGT_0183: 50S ribosomal protein L36 [K02919]
